Clostridium difficile 630 (csbl/Jenior_CdifficileGENRE_2021): Amino sugar and nucleotide sugar metabolism
Organism: Clostridioides difficile 630
7 reactions and 6 genes.
The model file names no subsystems; reactions are grouped by the subsystem or pathway that their identifiers have in BiGG, VMH, KEGG or MetaCyc, so a group may be only a fragment of its pathway.

reaction | equation | compartment | EC | gene rule | PMID
N-Acetyl-D-glucosamine 1-phosphate 1,6-phosphomutase | N-Acetyl-D-glucosamine 6-phosphate <-> N-Acetyl-D-glucosamine1-phosphate | cytosol | 5.4.2.3 | 272563.8.peg.1282 | -
UTP:N-acetyl-alpha-D-glucosamine-1-phosphate uridylyltransferase | UTP + N-Acetyl-D-glucosamine1-phosphate <-> PPi + UDP-N-acetylglucosamine | cytosol | 2.7.7.23 | - | -
UDP-N-acetyl-D-glucosamine 2-epimerase | UDP-N-acetylglucosamine <-> UDP-N-acetyl-D-mannosamine | cytosol | 5.1.3.14 | 272563.8.peg.1085 | -
Phosphoenolpyruvate:UDP-N-acetyl-D-glucosamine 1-carboxyvinyl-transferase | UDP-N-acetylglucosamine + Phosphoenolpyruvate <-> Phosphate + UDP-N-acetylglucosamine enolpyruvate | cytosol | 2.5.1.7 | 272563.8.peg.139 | -
UDP-N-acetylmuramate:NADP+ oxidoreductase | NADP + UDP-MurNAc <-> NADPH + H+ + UDP-N-acetylglucosamine enolpyruvate | cytosol | 1.1.1.158, 1.3.1.98 | 272563.8.peg.3565 | -
Acetyl-CoA:D-glucosamine-1-phosphate N-acetyltransferase | Acetyl-CoA + D-Glucosamine1-phosphate -> CoA + H+ + N-Acetyl-D-glucosamine1-phosphate | cytosol | 2.3.1.157 | 272563.8.peg.3683 and 272563.8.peg.3683 | -
D-Glucosamine 1-phosphate 1,6-phosphomutase | D-Glucosamine1-phosphate <-> D-Glucosamine phosphate | cytosol | 5.4.2.10 | 272563.8.peg.135 | -